Terpenoid backbone biosynthesis in Barnesiella intestinihominis YIT 11860
Subsystem of AGORA2 Barnesiella intestinihominis YIT 11860, a genome-scale metabolic model of Barnesiella intestinihominis YIT 11860, version 2.01. It holds 14 reactions and 8 genes.

1. 1-deoxy-D-xylulose 5-phosphate synthase (DXPS), EC 4.1.3.37
   Glyceraldehyde 3-phosphate + H+ + Pyruvate -> CO2 + 1-deoxy-D-xylulose 5-phosphate  (cytosol)
   Genes: 742726.3.1381.peg
   MetaNetX MNXR55306

2. 1-deoxy-D-xylulose reductoisomerase, reversible (DXPRIr), EC 1.1.1.267
   1-deoxy-D-xylulose 5-phosphate + H+ + NADPH <-> 2-C-methyl-D-erythritol 4-phosphate + NADP+  (cytosol)
   Genes: g.27473.CDS.941
   MetaNetX MNXR1818

3. 2-C-methyl-D-erythritol 4-phosphate cytidylyltransferase (MEPCT), EC 2.7.7.60
   2-C-methyl-D-erythritol 4-phosphate + CTP + H+ -> 4-(cytidine 5-diphospho)-2-C-methyl-D-erythritol + Diphosphate  (cytosol)
   Genes: g.27473.CDS.2829
   MetaNetX MNXR69431

4. 4-(cytidine 5-diphospho)-2-C-methyl-D-erythritol kinase (CDPMEK), EC 2.7.1.148
   4-(cytidine 5-diphospho)-2-C-methyl-D-erythritol + ATP -> 2-phospho-4-(cytidine 5-diphospho)-2-C-methyl-D-erythritol + ADP + H+  (cytosol)
   Genes: g.27473.CDS.1359
   MetaNetX MNXR1102

5. 2-C-methyl-D-erythritol 2,4-cyclodiphosphate synthase (MECDPS), EC 4.6.1.12
   2-phospho-4-(cytidine 5-diphospho)-2-C-methyl-D-erythritol -> 2-C-methyl-D-erythritol 2,4-cyclodiphosphate + CMP  (cytosol)
   Genes: g.27473.CDS.2287
   MetaNetX MNXR3474

6. 2C-methyl-D-erythritol 2,4 cyclodiphosphate dehydratase (MECDPDH2), EC 1.17.7.1
   2-C-methyl-D-erythritol 2,4-cyclodiphosphate + NADH -> 1-hydroxy-2-methyl-2-(E)-butenyl 4-diphosphate + H2O + NAD+  (cytosol)
   Genes: g.27473.CDS.2304
   MetaNetX MNXR55700

7. 1-hydroxy-2-methyl-2-(E)-butenyl 4-diphosphate reductase (dmpp) (DMPPS), EC 1.17.1.2
   1-hydroxy-2-methyl-2-(E)-butenyl 4-diphosphate + H+ + NADH -> Dimethylallyl diphosphate + H2O + NAD+  (cytosol)
   Genes: g.27473.CDS.771
   MetaNetX MNXR68731

8. 4-hydroxy-3-methylbut-2-enyl diphosphate reductase (NADP), reversible (DMPPS2r), EC 1.17.1.2
   1-hydroxy-2-methyl-2-(E)-butenyl 4-diphosphate + H+ + NADPH <-> Dimethylallyl diphosphate + H2O + NADP+  (cytosol)
   Genes: g.27473.CDS.771
   MetaNetX MNXR71767

9. 1-hydroxy-2-methyl-2-(E)-butenyl 4-diphosphate reductase (ipdp) (IPDPS), EC 1.17.1.2
   1-hydroxy-2-methyl-2-(E)-butenyl 4-diphosphate + H+ + NADH -> H2O + Isopentenyl diphosphate + NAD+  (cytosol)
   Genes: g.27473.CDS.771
   MetaNetX MNXR55660

10. all-trans-Heptaprenyltransferase (HETT), EC 2.5.1.90
   all-trans-Heptaprenyl diphosphate + Isopentenyl diphosphate -> all-trans-Octaprenyl diphosphate + Diphosphate  (cytosol)
   MetaNetX MNXR74518

11. trans-hexaprenyltranstransferase (HEXTT), EC 2.5.1.30
   all-trans-Hexaprenyl diphosphate + Isopentenyl diphosphate -> all-trans-Heptaprenyl diphosphate + Diphosphate  (cytosol)
   MetaNetX MNXR69238

12. di-trans,poly-cis-Decaprenyl-diphosphate:isopentenyl-diphosphate (IPDPUPT), EC 2.5.1.31
   7 Isopentenyl diphosphate + trans,trans,cis-Geranylgeranyl diphosphate -> 7 Diphosphate + Undecaprenyl diphosphate  (cytosol)
   Genes: g.27473.CDS.2804
   MetaNetX MNXR79788

13. Hexaprenyl-pyrophosphate-synthase (IPFPHS), EC 2.5.1.83
   Farnesyl diphosphate + 3 Isopentenyl diphosphate -> all-trans-Hexaprenyl diphosphate + 3 Diphosphate  (cytosol)
   MetaNetX MNXR57406

14. isopentenyl-diphosphateNAD(P)+ oxidoreductase (IPDPS2), EC 1.17.1.2
   1-hydroxy-2-methyl-2-(E)-butenyl 4-diphosphate + H+ + NADPH -> H2O + Isopentenyl diphosphate + NADP+  (cytosol)
   Genes: g.27473.CDS.771
   MetaNetX MNXR57060

Genes: g.27473.CDS.1359, g.27473.CDS.771, g.27473.CDS.941, 742726.3.1381.peg, g.27473.CDS.2804, g.27473.CDS.2304, g.27473.CDS.2287, g.27473.CDS.2829